One subsystem of C3R12 (sirno/niche_expansion_data), a genome-scale metabolic model of an organism or community that the file does not name: 107 reactions and 86 genes.
The model file names no subsystems; reactions are grouped by the subsystem or pathway that their identifiers have in BiGG, VMH, KEGG or MetaCyc, so a group may be only a fragment of its pathway.

1. 2hh24dd hydratase
   H2O + 2-Hydroxyhepta-2-4-dienedioate => 2,4-Dihydroxyhept-2-enedioate  (cytosol)
   Genes: SEED_fig_6666666_304729_peg_1658

2. 2,4-dihydroxyhept-2-ene-1,7-dioic acid aldolase, EC 4.1.2.52
   2,4-Dihydroxyhept-2-enedioate => Pyruvate + Succinic semialdehyde  (cytosol)

3. Methylisocitrate lyase, EC 4.1.3.30
   Methylisocitrate <=> Pyruvate + Succinate  (cytosol)
   Genes: SEED_fig_6666666_304729_peg_297

4. 3-oxoacid CoA-transferase (Succinyl-CoA: 3-methylbutanoate)
   Succinyl-CoA + 3-Methylbutanoic acid <=> Succinate + Isovaleryl-CoA  (cytosol)

5. 4-methyl-2-oxopentaoate dehydrogenase (ferredoxin)
   4-Methyl-2-oxopentanoate + Coenzyme A + Ferredoxin (oxidized form 4:2) <=> CO2 + H+ + Isovaleryl-CoA + Ferredoxin (reduced form 4:2)  (cytosol)

6. 3-methyl-2-oxopentanoate dehydrogenase (ferredoxin)
   (S)-3-Methyl-2-oxopentanoate + Coenzyme A + Ferredoxin (oxidized form 4:2) <=> CO2 + H+ + 2-Methylbutanoyl-CoA + Ferredoxin (reduced form 4:2)  (cytosol)

7. Arabinose-5-phosphate isomerase, EC 5.3.1.13
   D-Ribulose 5-phosphate <=> D-Arabinose 5-phosphate  (cytosol)
   Genes: SEED_fig_6666666_304729_peg_3039

8. Alpha-amylase
   1,4-alpha-D-glucan => Maltohexaose  (cytosol)
   Genes: SEED_fig_6666666_304729_peg_760

9. Amylomaltase (maltohexaose), EC 2.4.1.25
   Maltose + Maltohexaose => D-Glucose + Maltoheptaose  (cytosol)
   Genes: SEED_fig_6666666_304729_peg_2371

10. Maltodextrin glucosidase (maltoheptaose), EC 3.2.1.20
   H2O + Maltoheptaose => D-Glucose + Maltohexaose  (cytosol)
   Genes: SEED_fig_6666666_304729_peg_1055 or SEED_fig_6666666_304729_peg_1186 or SEED_fig_6666666_304729_peg_607

11. Maltodextrin glucosidase (maltohexaose), EC 3.2.1.20
   H2O + Maltohexaose => D-Glucose + Maltopentaose  (cytosol)
   Genes: SEED_fig_6666666_304729_peg_1055 or SEED_fig_6666666_304729_peg_1186 or SEED_fig_6666666_304729_peg_607

12. Amylomaltase (maltopentaose), EC 2.4.1.25
   Maltose + Maltopentaose => D-Glucose + Maltohexaose  (cytosol)
   Genes: SEED_fig_6666666_304729_peg_2371

13. Maltodextrin phosphorylase (maltohexaose), EC 2.4.1.1
   Maltohexaose + Phosphate <=> D-Glucose 1-phosphate + Maltopentaose  (cytosol)
   Genes: SEED_fig_6666666_304729_peg_2372

14. Maltodextrin phosphorylase (maltopentaose), EC 2.4.1.1
   Maltopentaose + Phosphate <=> D-Glucose 1-phosphate + Maltotetraose  (cytosol)
   Genes: SEED_fig_6666666_304729_peg_2372

15. Maltodextrin phosphorylase (maltoheptaose), EC 2.4.1.1
   Maltoheptaose + Phosphate <=> D-Glucose 1-phosphate + Maltohexaose  (cytosol)
   Genes: SEED_fig_6666666_304729_peg_2372

16. Phosphoglucomutase, EC 5.4.2.5
   D-Glucose 1-phosphate <=> D-Glucose 6-phosphate  (cytosol)
   Genes: SEED_fig_6666666_304729_peg_1489 or SEED_fig_6666666_304729_peg_2179 or SEED_fig_6666666_304729_peg_2389 or SEED_fig_6666666_304729_peg_3843 or SEED_fig_6666666_304729_peg_509

17. UDPglucose--hexose-1-phosphate uridylyltransferase, EC 2.7.7.12
   Alpha-D-Galactose 1-phosphate + UDPglucose <=> D-Glucose 1-phosphate + UDPgalactose  (cytosol)
   Genes: SEED_fig_6666666_304729_peg_3759

18. UDPglucose 4-epimerase, EC 5.1.3.2
   UDPglucose <=> UDPgalactose  (cytosol)
   Genes: SEED_fig_6666666_304729_peg_1071 or SEED_fig_6666666_304729_peg_1491 or SEED_fig_6666666_304729_peg_1495 or SEED_fig_6666666_304729_peg_3760

19. Amylomaltase (maltotetraose), EC 2.4.1.25
   Maltose + Maltotetraose => D-Glucose + Maltopentaose  (cytosol)
   Genes: SEED_fig_6666666_304729_peg_2371

20. Maltodextrin glucosidase (maltopentaose), EC 3.2.1.74
   H2O + Maltopentaose => D-Glucose + Maltotetraose  (cytosol)
   Genes: SEED_fig_6666666_304729_peg_1055 or SEED_fig_6666666_304729_peg_1186 or SEED_fig_6666666_304729_peg_607

21. Maltodextrin glucosidase (maltotetraose)
   H2O + Maltotetraose => D-Glucose + Maltotriose  (cytosol)
   Genes: SEED_fig_6666666_304729_peg_1055 or SEED_fig_6666666_304729_peg_1186 or SEED_fig_6666666_304729_peg_607

22. Amylomaltase (maltotriose), EC 2.4.1.25
   Maltose + Maltotriose => D-Glucose + Maltotetraose  (cytosol)
   Genes: SEED_fig_6666666_304729_peg_2371

23. Maltodextrin glucosidase (maltotriose), EC 3.2.1.20
   H2O + Maltotriose => D-Glucose + Maltose  (cytosol)
   Genes: SEED_fig_6666666_304729_peg_1055 or SEED_fig_6666666_304729_peg_1186 or SEED_fig_6666666_304729_peg_607

24. Maltose trehalose isomerase, EC 5.4.99.16
   Trehalose <=> Maltose  (cytosol)

25. Alpha-amylase (periplasm)
   1,4-alpha-D-glucan => Maltohexaose  (periplasm)
   Genes: SEED_fig_6666666_304729_peg_2815

26. Arbutin 6-phosphate glucohydrolase, EC 3.2.1.86
   Arbutin 6-phosphate + H2O => D-Glucose 6-phosphate + Hydroquinone  (cytosol)

27. N-acetylmuramate 6-phosphate hydrolase, EC 4.2.1.126
   N-acetylmuramate 6-phosphate + H2O => N-Acetyl-D-glucosamine 6-phosphate + D-Lactate  (cytosol)
   Genes: SEED_fig_6666666_304729_peg_24

28. N-acetylglucosamine-6-phosphate deacetylase, EC 3.5.1.25
   N-Acetyl-D-glucosamine 6-phosphate + H2O => Acetate + D-Glucosamine 6-phosphate  (cytosol)
   Genes: SEED_fig_6666666_304729_peg_500

29. Glucosamine-6-phosphate deaminase, EC 3.5.99.6
   D-Glucosamine 6-phosphate + H2O => D-Fructose 6-phosphate + Ammonium  (cytosol)
   Genes: SEED_fig_6666666_304729_peg_160

30. D-fructose 6-phosphate phosphatase
   D-Fructose 6-phosphate + H2O => D-Fructose + Phosphate  (cytosol)
   Genes: SEED_fig_6666666_304729_peg_1690

31. Hexokinase (D-fructose:ATP), EC 2.7.1.4
   ATP + D-Fructose => ADP + D-Fructose 6-phosphate + H+  (cytosol)

32. Mannitol-1-phosphate 5-dehydrogenase, EC 1.1.1.17
   D-Mannitol 1-phosphate + Nicotinamide adenine dinucleotide <=> D-Fructose 6-phosphate + H+ + Nicotinamide adenine dinucleotide - reduced  (cytosol)
   Genes: SEED_fig_6666666_304729_peg_164

33. Mannose-6-phosphate isomerase, EC 5.3.1.8
   D-Mannose 6-phosphate <=> D-Fructose 6-phosphate  (cytosol)
   Genes: SEED_fig_6666666_304729_peg_1487 or SEED_fig_6666666_304729_peg_2574

34. Sorbitol-6-phosphate dehydrogenase, EC 1.1.1.140
   Nicotinamide adenine dinucleotide + D-Sorbitol 6-phosphate <=> D-Fructose 6-phosphate + H+ + Nicotinamide adenine dinucleotide - reduced  (cytosol)

35. N-acetylmannosamine 6-phosphate epimerase, EC 5.1.3.9
   N-Acetyl-D-mannosamine 6-phosphate <=> N-Acetyl-D-glucosamine 6-phosphate  (cytosol)

36. N-Acetylneuraminate lyase, EC 4.1.3.3
   N-Acetylneuraminate => N-Acetyl-D-mannosamine + Pyruvate  (cytosol)

37. Alcohol dehydrogenase (glycerol), EC 1.1.1.72
   D-Glyceraldehyde + H+ + Nicotinamide adenine dinucleotide - reduced <=> Glycerol + Nicotinamide adenine dinucleotide  (cytosol)
   Genes: SEED_fig_6666666_304729_peg_1275 or SEED_fig_6666666_304729_peg_3730 or SEED_fig_6666666_304729_peg_905

38. Glycerol kinase, EC 2.7.1.30
   ATP + Glycerol => ADP + Glycerol 3-phosphate + H+  (cytosol)
   Genes: SEED_fig_6666666_304729_peg_938

39. Glycerol-3-phosphate dehydrogenase (NADP), EC 1.1.1.94
   Glycerol 3-phosphate + Nicotinamide adenine dinucleotide phosphate <=> Dihydroxyacetone phosphate + H+ + Nicotinamide adenine dinucleotide phosphate - reduced  (cytosol)
   Genes: SEED_fig_6666666_304729_peg_3148

40. Alkaline phosphatase, EC 3.1.3.2
   Dihydroxyacetone phosphate + H2O => Dihydroxyacetone + Phosphate  (cytosol)
   Genes: SEED_fig_6666666_304729_peg_1719

41. Dihydroxyacetone phosphotransferase, EC 2.7.1.121
   Dihydroxyacetone + Phosphoenolpyruvate => Dihydroxyacetone phosphate + Pyruvate  (cytosol)
   Genes: (SEED_fig_6666666_304729_peg_471 and SEED_fig_6666666_304729_peg_472) or (SEED_fig_6666666_304729_peg_3030 and SEED_fig_6666666_304729_peg_471 and SEED_fig_6666666_304729_peg_472)

42. Rhamnulose-1-phosphate aldolase, EC 4.1.2.19
   L-Rhamnulose 1-phosphate <=> Dihydroxyacetone phosphate + L-Lactaldehyde  (cytosol)

43. Tagatose-bisphosphate aldolase, EC 4.1.2.40
   D-Tagatose 1,6-biphosphate <=> Dihydroxyacetone phosphate + Glyceraldehyde 3-phosphate  (cytosol)

44. Lactaldehyde dehydrogenase, EC 1.2.1.22
   H2O + L-Lactaldehyde + Nicotinamide adenine dinucleotide => 2 H+ + L-Lactate + Nicotinamide adenine dinucleotide - reduced  (cytosol)
   Genes: SEED_fig_6666666_304729_peg_1278 or SEED_fig_6666666_304729_peg_1770

45. Lacaldehyde reductase (S-propane-1,2-diol forming), EC 1.1.1.77
   H+ + L-Lactaldehyde + Nicotinamide adenine dinucleotide - reduced <=> (S)-Propane-1,2-diol + Nicotinamide adenine dinucleotide  (cytosol)
   Genes: SEED_fig_6666666_304729_peg_3294

46. Glycerol-3-phosphatase, EC 3.1.3.21
   Glycerol 3-phosphate + H2O => Glycerol + Phosphate  (cytosol)
   Genes: SEED_fig_6666666_304729_peg_1690

47. Alcohol dehydrogenase (butanol), EC 1.1.1, 1.1.1.-
   Nicotinamide adenine dinucleotide + Butanol <=> Butanal + H+ + Nicotinamide adenine dinucleotide - reduced  (cytosol)
   Genes: SEED_fig_6666666_304729_peg_1275

48. Aldehyde dehydrogenase (propanal, NADP)
   H2O + Nicotinamide adenine dinucleotide phosphate + Propanal => 2 H+ + Nicotinamide adenine dinucleotide phosphate - reduced + Propionate (n-C3:0)  (cytosol)
   Genes: SEED_fig_6666666_304729_peg_1278

49. Acetate-CoA ligase (ADP-forming), EC 6.2.1.13
   ATP + Coenzyme A + Propionate (n-C3:0) => ADP + Phosphate + Propanoyl-CoA  (cytosol)
   Genes: SEED_fig_6666666_304729_peg_3113

50. 2-methylcitrate synthase, EC 2.3.3.5
   H2O + Oxaloacetate + Propanoyl-CoA => 2-Methylcitrate + Coenzyme A + H+  (cytosol)
   Genes: SEED_fig_6666666_304729_peg_298

51. 2-methylcitrate dehydratase, EC 4.2.1.79
   2-Methylcitrate => Cis-2-Methylaconitate + H2O  (cytosol)

52. 2-methylisocitrate dehydratase, EC 4.2.1.99
   Cis-2-Methylaconitate + H2O <=> Methylisocitrate  (cytosol)
   Genes: SEED_fig_6666666_304729_peg_299 or SEED_fig_6666666_304729_peg_3850

53. Phosphate acetyltransferase, EC 2.3.1.8
   Phosphate + Propanoyl-CoA => Coenzyme A + Propanoyl phosphate  (cytosol)
   Genes: SEED_fig_6666666_304729_peg_1803

54. Propionate kinase, EC 2.7.2.15
   ADP + Propanoyl phosphate <=> ATP + Propionate (n-C3:0)  (cytosol)
   Genes: SEED_fig_6666666_304729_peg_1199

55. L-fucose isomerase, EC 5.3.1.3
   D Arabinose <=> D-Ribulose  (cytosol)
   Genes: SEED_fig_6666666_304729_peg_1148

56. Arginine deiminase, EC 3.5.3.6
   L-Arginine + H2O => L-Citrulline + Ammonium  (cytosol)
   Genes: SEED_fig_6666666_304729_peg_3127

57. 6-phospho-beta-glucosidase
   H2O + 6pgg c => D-Glucose 6-phosphate + D-Glucose  (cytosol)

58. 3,5-cyclic-nucleotide phosphodiesterase
   H2O + Cyclic diguanosine monophosphate => H+ + 5-Phosphoguanylyl(3->5)guanosine  (cytosol)
   Genes: SEED_fig_6666666_304729_peg_1004 or SEED_fig_6666666_304729_peg_1180 or SEED_fig_6666666_304729_peg_1250 or SEED_fig_6666666_304729_peg_2208 or SEED_fig_6666666_304729_peg_3248 or SEED_fig_6666666_304729_peg_3796 or SEED_fig_6666666_304729_peg_413 or SEED_fig_6666666_304729_peg_579 or SEED_fig_6666666_304729_peg_811 or SEED_fig_6666666_304729_peg_922

59. 2,3-diaminopropionate amonnia lyase, EC 4.3.1.15
   2,3-diaminopropionate + H2O => 2 Ammonium + Pyruvate  (cytosol)
   Genes: SEED_fig_6666666_304729_peg_1903

60. Diacetylchitobiose-6-phosphate hydrolase
   Diacetylchitobiose-6-phosphate + H2O => N-Acetyl-D-glucosamine + N-Acetyl-D-glucosamine 6-phosphate  (cytosol)

61. D(-)-tartrate dehydratase, EC 4.2.1.81
   D-tartrate => H2O + Oxaloacetate  (cytosol)
   Genes: SEED_fig_6666666_304729_peg_3244

62. Fatty acid oxidation (Butanoyl-CoA )
   Butanoyl-CoA + Flavin adenine dinucleotide oxidized + H2O + Nicotinamide adenine dinucleotide => Acetoacetyl-CoA + Flavin adenine dinucleotide reduced + H+ + Nicotinamide adenine dinucleotide - reduced  (cytosol)
   Genes: SEED_fig_6666666_304729_peg_1601 and SEED_fig_6666666_304729_peg_3654

63. Fructose-1-phosphate kinase, EC 2.7.1.56
   ATP + D-Fructose 1-phosphate => ADP + D-Fructose 1,6-bisphosphate + H+  (cytosol)
   Genes: SEED_fig_6666666_304729_peg_870

64. Glycerol-2-phosphate phosphatase, EC 3.1.3.19
   Glycerol 2-phosphate + H2O => Glycerol + Phosphate  (cytosol)
   Genes: SEED_fig_6666666_304729_peg_445

65. Aldose-1-epimerase, EC 5.1.3.3
   Beta D-Galactose => D-Galactose  (periplasm)
   Genes: SEED_fig_6666666_304729_peg_856

66. A-galactosidase (melibiose), EC 3.2.1.22
   H2O + Melibiose => D-Galactose + D-Glucose  (cytosol)
   Genes: SEED_fig_6666666_304729_peg_1186 or SEED_fig_6666666_304729_peg_607 or SEED_fig_6666666_304729_peg_714

67. Galactokinase, EC 2.7.1.6
   ATP + D-Galactose <=> ADP + Alpha-D-Galactose 1-phosphate + H+  (cytosol)
   Genes: SEED_fig_6666666_304729_peg_3758

68. Galactitol-1-phosphate dehydrogenase, EC 1.1.1.251, 1.1.1.
   Galactitol 1-phosphate + Nicotinamide adenine dinucleotide <=> H+ + Nicotinamide adenine dinucleotide - reduced + D-Tagatose 6-phosphate  (cytosol)

69. Phosphofructokinase, EC 2.7.1.56
   ATP + D-Tagatose 6-phosphate => ADP + H+ + D-Tagatose 1,6-biphosphate  (cytosol)
   Genes: SEED_fig_6666666_304729_peg_3140 or SEED_fig_6666666_304729_peg_870

70. Ketoinositol reductase
   Myo-Inositol + Nicotinamide adenine dinucleotide phosphate <=> H+ + Nicotinamide adenine dinucleotide phosphate - reduced + 2-Inosose  (cytosol)
   Genes: SEED_fig_6666666_304729_peg_2161

71. B-galactosidase, EC 3.2.1.23
   H2O + Lactose => D-Galactose + D-Glucose  (cytosol)
   Genes: SEED_fig_6666666_304729_peg_1691

72. B-galactosidase, EC 3.2.1.23
   H2O + Lactose => D-Galactose + D-Glucose  (periplasm)
   Genes: SEED_fig_6666666_304729_peg_1691

73. 2-O-alpha-mannosyl-6-phosphate-D-glycerate hydrolase, EC 3.2.1.170
   H2O + 2(alpha-D-Mannosyl-6-phosphate)-D-glycerate => (R)-Glycerate + D-Mannose 6-phosphate  (cytosol)

74. Tartronate semialdehyde reductase, EC 1.1.1.60
   2-Hydroxy-3-oxopropanoate + H+ + Nicotinamide adenine dinucleotide - reduced <=> (R)-Glycerate + Nicotinamide adenine dinucleotide  (cytosol)
   Genes: SEED_fig_6666666_304729_peg_960

75. Mannose 6-phosphate phosphatase
   H2O + D-Mannose 6-phosphate => D-Mannose + Phosphate  (cytosol)
   Genes: SEED_fig_6666666_304729_peg_1690

76. Phosphomannomutase, EC 5.4.2.8
   D-Mannose 1-phosphate <=> D-Mannose 6-phosphate  (cytosol)
   Genes: SEED_fig_6666666_304729_peg_1489 or SEED_fig_6666666_304729_peg_2240 or SEED_fig_6666666_304729_peg_3843

77. 2-Oxobutanoate formate lyase, EC 2.3.1.54
   2-Oxobutanoate + Coenzyme A => Formate + Propanoyl-CoA  (cytosol)
   Genes: SEED_fig_6666666_304729_peg_3464 or SEED_fig_6666666_304729_peg_3466 or SEED_fig_6666666_304729_peg_66 or (SEED_fig_6666666_304729_peg_3464 and SEED_fig_6666666_304729_peg_3466) or (SEED_fig_6666666_304729_peg_3466 and SEED_fig_6666666_304729_peg_66) or (SEED_fig_6666666_304729_peg_3464 and SEED_fig_6666666_304729_peg_3466 and SEED_fig_6666666_304729_peg_66)

78. Phenylacetate-CoA ligase, EC 6.2.1.30
   ATP + Coenzyme A + Phenylacetic acid => AMP + Phenylacetyl-CoA + Diphosphate  (cytosol)
   Genes: SEED_fig_6666666_304729_peg_1743

79. Ring 1,2-phenylacetyl-CoA epoxidase (NADPH)
   H+ + Nicotinamide adenine dinucleotide phosphate - reduced + O2 + Phenylacetyl-CoA => H2O + Nicotinamide adenine dinucleotide phosphate + Ring 1,2-epoxyphenylacetyl-CoA  (cytosol)
   Genes: SEED_fig_6666666_304729_peg_2725

80. Ring 1,2-epoxyphenylacetyl-CoA isomerase (oxepin-CoA forming)
   Ring 1,2-epoxyphenylacetyl-CoA <=> 2-oxepin-2(3H)-ylideneacetyl-CoA  (cytosol)

81. Oxepin-CoA hydrolase/ 3-oxo-5,6-dehydrosuberyl-CoA semialdehyde dehydrogenase (NADP+)
   2-oxepin-2(3H)-ylideneacetyl-CoA + 2 H2O + Nicotinamide adenine dinucleotide phosphate => 3-oxo-5,6-dehydrosuberyl-CoA + 2 H+ + Nicotinamide adenine dinucleotide phosphate - reduced  (cytosol)

82. 3-oxo-5,6-dehydrosuberyl-CoA thiolase, EC 2.3.1.223
   3-oxo-5,6-dehydrosuberyl-CoA + Coenzyme A => 2,3-dehydroadipyl-CoA + Acetyl-CoA  (cytosol)

83. 2,3-dehydroadipyl-CoA hydratase, EC 4.2.1.17
   2,3-dehydroadipyl-CoA + H2O <=> (3S)-3-Hydroxyadipyl-CoA  (cytosol)
   Genes: SEED_fig_6666666_304729_peg_1601 or SEED_fig_6666666_304729_peg_2706

84. 3-hydroxyadipyl-CoA dehydrogenase (NAD+), EC 1.1.1.35
   (3S)-3-Hydroxyadipyl-CoA + Nicotinamide adenine dinucleotide <=> H+ + Nicotinamide adenine dinucleotide - reduced + 3-Oxoadipyl-CoA  (cytosol)

85. Phosphoglycolate phosphatase, EC 3.1.3.18
   2-Phosphoglycolate + H2O => Glycolate + Phosphate  (cytosol)
   Genes: SEED_fig_6666666_304729_peg_2389 or SEED_fig_6666666_304729_peg_2934

86. Glycolate oxidase
   Glycolate + Menaquinone 8 => Glyoxylate + Menaquinol 8  (cytosol)
   Genes: SEED_fig_6666666_304729_peg_1883

87. Phosphopentomutase, EC 5.4.2, 5.4.2.2, 5.4.2.7
   Alpha-D-Ribose 1-phosphate <=> Alpha-D-Ribose 5-phosphate  (cytosol)
   Genes: SEED_fig_6666666_304729_peg_2240 or SEED_fig_6666666_304729_peg_3789 or SEED_fig_6666666_304729_peg_3843

88. Ribose 5-phosphate phosphatase
   H2O + Alpha-D-Ribose 5-phosphate => Phosphate + D-Ribose  (cytosol)
   Genes: SEED_fig_6666666_304729_peg_1690

89. Ribokinase, EC 2.7.1.15
   ATP + D-Ribose => ADP + H+ + Alpha-D-Ribose 5-phosphate  (cytosol)
   Genes: SEED_fig_6666666_304729_peg_875

90. Phosphopentomutase 2 (deoxyribose), EC 5.4.2.7
   2-Deoxy-D-ribose 1-phosphate <=> 2-Deoxy-D-ribose 5-phosphate  (cytosol)
   Genes: SEED_fig_6666666_304729_peg_3789

91. Deoxyribose-phosphate aldolase, EC 4.1.2.4
   2-Deoxy-D-ribose 5-phosphate => Acetaldehyde + Glyceraldehyde 3-phosphate  (cytosol)
   Genes: SEED_fig_6666666_304729_peg_3791

92. Aldehyde dehydrogenase (acetaldehyde, NAD), EC 1.2.1.5
   Acetaldehyde + H2O + Nicotinamide adenine dinucleotide => Acetate + 2 H+ + Nicotinamide adenine dinucleotide - reduced  (cytosol)
   Genes: SEED_fig_6666666_304729_peg_1278 or SEED_fig_6666666_304729_peg_2745 or SEED_fig_6666666_304729_peg_562

93. Aldehyde dehydrogenase (acetaldehyde, NADP), EC 1.2.1.5
   Acetaldehyde + H2O + Nicotinamide adenine dinucleotide phosphate => Acetate + 2 H+ + Nicotinamide adenine dinucleotide phosphate - reduced  (cytosol)
   Genes: SEED_fig_6666666_304729_peg_1278

94. L-rhamnose isomerase, EC 5.3.1.14
   L-Rhamnose <=> L-Rhamnulose  (cytosol)

95. Rhamnulokinase, EC 2.7.1.5
   ATP + L-Rhamnulose => ADP + H+ + L-Rhamnulose 1-phosphate  (cytosol)

96. Sucrose hydrolyzing enzyme, EC 3.2.1.48
   H2O + Sucrose => D-Fructose + D-Glucose  (cytosol)
   Genes: SEED_fig_6666666_304729_peg_1055

97. Trehalose-6-phosphate hydrolase, EC 3.2.1.93
   H2O + Alpha,alpha'-Trehalose 6-phosphate => D-Glucose 6-phosphate + D-Glucose  (cytosol)
   Genes: SEED_fig_6666666_304729_peg_1055 or SEED_fig_6666666_304729_peg_353

98. UDP-N-acetyl-D-galactosamine pyrophosphohydrolase (periplasm), EC 3.6.1.45
   H2O + UDP-N-acetyl-D-galactosamine => N-Acetyl-D-galactosamine 1-phosphate + 2 H+ + UMP  (periplasm)
   Genes: SEED_fig_6666666_304729_peg_2134

99. UDP-N-acetyl-D-glucosamine pyrophosphohydrolase (periplasm), EC 3.6.1.45
   H2O + UDP-N-acetyl-D-glucosamine => N-Acetyl-D-glucosamine 1-phosphate + 2 H+ + UMP  (periplasm)
   Genes: SEED_fig_6666666_304729_peg_2134

100. UDPgalactose pyrophosphohydrolase, EC 3.6.1.45
   H2O + UDPgalactose => Alpha-D-Galactose 1-phosphate + 2 H+ + UMP  (periplasm)
   Genes: SEED_fig_6666666_304729_peg_2134

101. UDPglucose pyrophosphohydrolase, EC 3.6.1.9
   H2O + UDPglucose => D-Glucose 1-phosphate + 2 H+ + UMP  (periplasm)
   Genes: SEED_fig_6666666_304729_peg_2134

102. UDP-D-glucuronate pyrophosphohydrolase (periplasm)
   H2O + UDP-D-glucuronate => D-Glucuronate 1-phosphate + 2 H+ + UMP  (periplasm)
   Genes: SEED_fig_6666666_304729_peg_2134

103. Xylose isomerase, EC 5.3.1.5
   D-Xylose <=> D-Xylulose  (cytosol)

104. Xylulokinase, EC 2.7.1.17
   ATP + D-Xylulose => ADP + H+ + D-Xylulose 5-phosphate  (cytosol)

105. L-ribulose-phosphate 4-epimerase, EC 5.1.3.4
   L-Ribulose 5-phosphate <=> D-Xylulose 5-phosphate  (cytosol)

106. L-xylulokinase, EC 2.7.1.53
   ATP + L-Xylulose => ADP + H+ + L-Xylulose 5-phosphate  (cytosol)

107. L-xylulose 5-phosphate 3-epimerase, EC 5.1.3.22
   L-Xylulose 5-phosphate => L-Ribulose 5-phosphate  (cytosol)

Genes: SEED_fig_6666666_304729_peg_1658, SEED_fig_6666666_304729_peg_3039, SEED_fig_6666666_304729_peg_760, SEED_fig_6666666_304729_peg_2815, SEED_fig_6666666_304729_peg_3113, SEED_fig_6666666_304729_peg_24, SEED_fig_6666666_304729_peg_500, SEED_fig_6666666_304729_peg_1275, SEED_fig_6666666_304729_peg_3730, SEED_fig_6666666_304729_peg_905, SEED_fig_6666666_304729_peg_1278, SEED_fig_6666666_304729_peg_2745, SEED_fig_6666666_304729_peg_562, SEED_fig_6666666_304729_peg_1719, SEED_fig_6666666_304729_peg_2371, SEED_fig_6666666_304729_peg_1148, SEED_fig_6666666_304729_peg_3127, SEED_fig_6666666_304729_peg_1004, SEED_fig_6666666_304729_peg_1180, SEED_fig_6666666_304729_peg_1250, SEED_fig_6666666_304729_peg_2208, SEED_fig_6666666_304729_peg_3248, SEED_fig_6666666_304729_peg_3796, SEED_fig_6666666_304729_peg_413, SEED_fig_6666666_304729_peg_579, SEED_fig_6666666_304729_peg_811, SEED_fig_6666666_304729_peg_922, SEED_fig_6666666_304729_peg_1903, SEED_fig_6666666_304729_peg_1601, SEED_fig_6666666_304729_peg_2706, SEED_fig_6666666_304729_peg_471, SEED_fig_6666666_304729_peg_472, SEED_fig_6666666_304729_peg_3030, SEED_fig_6666666_304729_peg_3791, SEED_fig_6666666_304729_peg_3244, SEED_fig_6666666_304729_peg_1690, SEED_fig_6666666_304729_peg_3654, SEED_fig_6666666_304729_peg_870, SEED_fig_6666666_304729_peg_445, SEED_fig_6666666_304729_peg_3148, SEED_fig_6666666_304729_peg_160, SEED_fig_6666666_304729_peg_3758, SEED_fig_6666666_304729_peg_856, SEED_fig_6666666_304729_peg_1186, SEED_fig_6666666_304729_peg_607, SEED_fig_6666666_304729_peg_714, SEED_fig_6666666_304729_peg_1883, SEED_fig_6666666_304729_peg_938, SEED_fig_6666666_304729_peg_2161, SEED_fig_6666666_304729_peg_1691, SEED_fig_6666666_304729_peg_1770, SEED_fig_6666666_304729_peg_3294, SEED_fig_6666666_304729_peg_164, SEED_fig_6666666_304729_peg_1487, SEED_fig_6666666_304729_peg_2574, SEED_fig_6666666_304729_peg_297, SEED_fig_6666666_304729_peg_298, SEED_fig_6666666_304729_peg_299, SEED_fig_6666666_304729_peg_3850, SEED_fig_6666666_304729_peg_1055, SEED_fig_6666666_304729_peg_2372, SEED_fig_6666666_304729_peg_3464, SEED_fig_6666666_304729_peg_3466, SEED_fig_6666666_304729_peg_66, SEED_fig_6666666_304729_peg_2725, SEED_fig_6666666_304729_peg_1743, SEED_fig_6666666_304729_peg_3140, SEED_fig_6666666_304729_peg_2389, SEED_fig_6666666_304729_peg_2934, SEED_fig_6666666_304729_peg_1489, SEED_fig_6666666_304729_peg_2179, SEED_fig_6666666_304729_peg_3843, SEED_fig_6666666_304729_peg_509, SEED_fig_6666666_304729_peg_2240, SEED_fig_6666666_304729_peg_1199, SEED_fig_6666666_304729_peg_3789, SEED_fig_6666666_304729_peg_1803, SEED_fig_6666666_304729_peg_875, SEED_fig_6666666_304729_peg_353, SEED_fig_6666666_304729_peg_960, SEED_fig_6666666_304729_peg_2134, SEED_fig_6666666_304729_peg_1071, SEED_fig_6666666_304729_peg_1491, SEED_fig_6666666_304729_peg_1495, SEED_fig_6666666_304729_peg_3760, SEED_fig_6666666_304729_peg_3759

Subsystem: Alternate Carbon Metabolism